# One carbon pool by folate - Corallococcus macrosporus DSM 14697
KEGG pathway mmas00670
Organism: Corallococcus macrosporus DSM 14697 (Prokaryotes > Bacteria > Myxococcota > Corallococcus)
Projected from a reference pathway through KEGG orthologs, so not all of it need apply to this organism.
Class: Metabolism > Metabolism of cofactors and vitamins

[C1-unit interconversion, prokaryotes (module M00140, complete in this genome)]
1) Tetrahydrofolate <=> 5,10-Methylenetetrahydrofolate. 5,10-Methylenetetrahydrofolate + Glycine + H2O <=> Tetrahydrofolate + L-Serine (R00945, EC 2.1.2.1). Catalysed by glycine hydroxymethyltransferase: MYMAC_004664.
2) 5,10-Methylenetetrahydrofolate <=> 5,10-Methenyltetrahydrofolate. 5,10-Methylenetetrahydrofolate + NADP+ <=> 5,10-Methenyltetrahydrofolate + NADPH (R01220, EC 1.5.1.5). Catalysed by methylenetetrahydrofolate dehydrogenase (NADP+) / methenyltetrahydrofolate cyclohydrolase: MYMAC_002981, MYMAC_002198.
3) 5,10-Methenyltetrahydrofolate <=> 10-Formyltetrahydrofolate. 5,10-Methenyltetrahydrofolate + H2O <=> 10-Formyltetrahydrofolate + H+ (R01655, EC 3.5.4.9). Catalysed by methylenetetrahydrofolate dehydrogenase (NADP+) / methenyltetrahydrofolate cyclohydrolase: MYMAC_002981, MYMAC_002198.
4) 10-Formyltetrahydrofolate <=> Tetrahydrofolate. Tetrahydrofolate + Formate + ATP <=> ADP + Orthophosphate + 10-Formyltetrahydrofolate (R00943, EC 6.3.4.3). Catalysed by formate--tetrahydrofolate ligase: MYMAC_000184.

[Further reactions]
5-Methyltetrahydrofolate <=> Tetrahydrofolate. 5-Methyltetrahydrofolate + L-Homocysteine <=> Tetrahydrofolate + L-Methionine (R00946, EC 2.1.1.13). Catalysed by 5-methyltetrahydrofolate--homocysteine methyltransferase: MYMAC_002025.
Tetrahydrofolate <=> 5,10-Methylenetetrahydrofolate. [Protein]-S8-aminomethyldihydrolipoyllysine + Tetrahydrofolate <=> Dihydrolipoylprotein + 5,10-Methylenetetrahydrofolate + Ammonia (R04125, EC 2.1.2.10). Catalysed by glycine cleavage system T protein (aminomethyltransferase): MYMAC_002988.
5,10-Methylenetetrahydrofolate <=> Dihydrofolate. dUMP + 5,10-Methylenetetrahydrofolate <=> Dihydrofolate + dTMP (R02101, EC 2.1.1.45). Catalysed by thymidylate synthase: MYMAC_005730.
Dihydrofolate <=> Tetrahydrofolate. Tetrahydrofolate + NAD+ <=> Dihydrofolate + NADH + H+ (R00936, EC 1.5.1.3). Catalysed by dihydrofolate reductase: MYMAC_005731.
Dihydrofolate <=> Tetrahydrofolate. Tetrahydrofolate + NADP+ <=> Dihydrofolate + NADPH + H+ (R00939, EC 1.5.1.3). Catalysed by dihydrofolate reductase: MYMAC_005731.
5,10-Methylenetetrahydrofolate => 5-Methyltetrahydrofolate. 5-Methyltetrahydrofolate + NAD+ <=> 5,10-Methylenetetrahydrofolate + NADH + H+ (R07168, EC 1.5.1.54). Catalysed by methylenetetrahydrofolate reductase (NADH): MYMAC_002987.
5,10-Methenyltetrahydrofolate => Folinic acid. Folinic acid <=> 5,10-Methenyltetrahydrofolate + H2O (R02300, EC 2.1.2.10). Catalysed by glycine cleavage system T protein (aminomethyltransferase): MYMAC_002988.
Folinic acid => 5,10-Methenyltetrahydrofolate. ATP + Folinic acid + H+ <=> ADP + Orthophosphate + 5,10-Methenyltetrahydrofolate (R02301, EC 6.3.3.2). Catalysed by 5-formyltetrahydrofolate cyclo-ligase: MYMAC_002926.
5,10-Methenyltetrahydrofolate => Tetrahydrofolate. 5'-Phosphoribosylglycinamide + 5,10-Methenyltetrahydrofolate + H2O <=> 5'-Phosphoribosyl-N-formylglycinamide + Tetrahydrofolate (R04326, EC 2.1.2.2). Catalysed by phosphoribosylglycinamide formyltransferase 1: MYMAC_002664.
10-Formyltetrahydrofolate => Tetrahydrofolate. L-Methionyl-tRNA + 10-Formyltetrahydrofolate <=> Tetrahydrofolate + N-Formylmethionyl-tRNA (R03940, EC 2.1.2.9). Catalysed by methionyl-tRNA formyltransferase: MYMAC_001400.
10-Formyltetrahydrofolate <=> Tetrahydrofolate. 10-Formyltetrahydrofolate + 5'-Phosphoribosylglycinamide <=> Tetrahydrofolate + 5'-Phosphoribosyl-N-formylglycinamide (R04325, EC 2.1.2.2). Catalysed by phosphoribosylglycinamide formyltransferase 1: MYMAC_002664.
10-Formyltetrahydrofolate <=> Tetrahydrofolate. 10-Formyltetrahydrofolate + 1-(5'-Phosphoribosyl)-5-amino-4-imidazolecarboxamide <=> Tetrahydrofolate + 1-(5'-Phosphoribosyl)-5-formamido-4-imidazolecarboxamide (R04560, EC 2.1.2.3). Catalysed by phosphoribosylaminoimidazolecarboxamide formyltransferase / IMP cyclohydrolase: MYMAC_002870.
Folate => Tetrahydrofolate. Tetrahydrofolate + 2 NAD+ <=> Folate + 2 NADH + 2 H+ (R00937, EC 1.5.1.3). Catalysed by dihydrofolate reductase: MYMAC_005731.
Folate => Tetrahydrofolate. Tetrahydrofolate + 2 NADP+ <=> Folate + 2 NADPH + 2 H+ (R00940, EC 1.5.1.3). Catalysed by dihydrofolate reductase: MYMAC_005731.
Folate <=> Dihydrofolate. Dihydrofolate + NAD+ <=> Folate + NADH + H+ (R02235, EC 1.5.1.3). Catalysed by dihydrofolate reductase: MYMAC_005731.
Folate <=> Dihydrofolate. Dihydrofolate + NADP+ <=> Folate + NADPH + H+ (R02236, EC 1.5.1.3). Catalysed by dihydrofolate reductase: MYMAC_005731.

[Modules complete in this genome]
C1-unit interconversion, prokaryotes (M00140)
Cysteine biosynthesis, homocysteine + serine => cysteine (M00338)
Glycine cleavage system (M00621)
